AGORA2 Escherichia coli P0302293 6: Butanoate metabolism
Organism: Escherichia coli P0302293 6
9 reactions and 8 genes.

1. (S)-3-Hydroxybutanoyl-coa[c] 3-epimerase, EC 5.1.2.3
   (S)-3-hydroxybutanoyl-CoA(4-) <=> (R)-3-hydroxybutanoyl-CoA(4-)  (cytosol)
   Genes: ECP03022936_RS11780 or ECP03022936_RS04210

2. Acetyl-CoA:acetoacetyl-CoA transferase, reversible, EC 2.8.3.8
   Acetoacetyl-CoA + Acetate <=> Acetoacetate + Acetyl-CoA  (cytosol)
   Genes: ECP03022936_RS15095 and ECP03022936_RS15095

3. (R)-3-Hydroxybutanoate:NAD+ oxidoreductase, EC 1.1.1.30
   (R)-3-hydroxybutyrate + NAD+ <=> Acetoacetate + H+ + NADH  (cytosol)
   Genes: ECP03022936_RS09835

4. Acetyl-CoA:butyrate-CoA transferase, reversible, EC 2.8.3.8
   Acetate + Butanoyl-CoA <=> Acetyl-CoA + Butyrate  (cytosol)
   Genes: ECP03022936_RS15095 and ECP03022936_RS15095

5. glutaryl-CoA dehydrogenase, EC 1.3.8.6
   FAD + glutaryl-CoA(5-) + H+ => crotonoyl-CoA(4-) + CO2 + FADH2  (cytosol)

6. acyl-CoA dehydrogenase (butanoyl-CoA), EC 1.3.8.1
   crotonoyl-CoA(4-) + H+ + NADH <=> Butanoyl-CoA + NAD+  (cytosol)
   Genes: ECP03022936_RS22625

7. malate decarboxylating oxidoreductase (decarboxylating), EC 1.1.1.83
   D-Malate + NAD+ => CO2 + NADH + Pyruvate  (cytosol)
   Genes: ECP03022936_RS14510 and ECP03022936_RS14510

8. succinate-semialdehyde dehydrogenase (NAD), reversible, EC 1.2.1.16, 1.2.1.24
   H2O + NAD+ + Succinic semialdehyde <=> 2 H+ + NADH + Succinate  (cytosol)
   Genes: ECP03022936_RS15785

9. succinate-semialdehyde dehydrogenase (NADP), reversible, EC 1.2.1.16
   H2O + NADP+ + Succinic semialdehyde <=> 2 H+ + NADPH + Succinate  (cytosol)
   Genes: ECP03022936_RS10210